Latilactobacillus_curvatus_ELA204093_testmultiplegenomes (TheMEMOLab/SalmonMicrobialGenomeAtlas_SMGA): Glycolysis / Gluconeogenesis
Organism: Latilactobacillus curvatus
16 reactions and 26 genes.
The model file names no subsystems; reactions are grouped by the subsystem or pathway that their identifiers have in BiGG, VMH, KEGG or MetaCyc, so a group may be only a fragment of its pathway.

- D-Glycerate 2-phosphate <=> H2O + Phosphoenolpyruvate in the cytosol. 2 phospho D glycerate hydro lyase phosphoenolpyruvate forming (EC 4.2.1.11), encoded by Latilactobacillus_curvatus_ELA204093__testmultiplegenomes.RAST.CDS.974.
- ADP + H+ + Phosphoenolpyruvate => ATP + Pyruvate in the cytosol. ATP pyruvate 2 O phosphotransferase (EC 2.7.1.40), encoded by Latilactobacillus_curvatus_ELA204093__testmultiplegenomes.RAST.CDS.1245.
- H+ + Pyruvate + Thiamine diphosphate => Hydroxy ethyl Thiamin diphosphate + CO2 in the cytosol. pyruvate thiamin diphosphate acetaldehydetransferase decarboxylating (EC 1.2.4.1, 2.2.1.6, 4.1.1.1), encoded by Latilactobacillus_curvatus_ELA204093__testmultiplegenomes.RAST.CDS.1291 or (Latilactobacillus_curvatus_ELA204093__testmultiplegenomes.RAST.CDS.1184 and Latilactobacillus_curvatus_ELA204093__testmultiplegenomes.RAST.CDS.1185).
- Hydroxy ethyl Thiamin diphosphate + Lipoamide => Thiamine diphosphate + S-Acetyldihydrolipoamide in the cytosol. R03270 (EC 1.2.4.1), encoded by Latilactobacillus_curvatus_ELA204093__testmultiplegenomes.RAST.CDS.1184 and Latilactobacillus_curvatus_ELA204093__testmultiplegenomes.RAST.CDS.1185.
- CoA + S-Acetyldihydrolipoamide => Acetyl-CoA + Dihydrolipoamide in the cytosol. acetyl CoA enzyme N6 dihydrolipoyllysine S acetyltransferase (EC 2.3.1.12), encoded by Latilactobacillus_curvatus_ELA204093__testmultiplegenomes.RAST.CDS.1186.
- NAD+ + L-Lactate <=> H+ + Pyruvate + NADH in the cytosol. S Lactate NAD plus oxidoreductase (EC 1.1.1.27), encoded by Latilactobacillus_curvatus_ELA204093__testmultiplegenomes.RAST.CDS.46.
- NAD+ + Ethanol <=> H+ + NADH + Acetaldehyde in the cytosol. ethanol NAD plus oxidoreductase (EC 1.1.1.1, 1.1.1.71), encoded by Latilactobacillus_curvatus_ELA204093__testmultiplegenomes.RAST.CDS.759 or Latilactobacillus_curvatus_ELA204093__testmultiplegenomes.RAST.CDS.1350 or Latilactobacillus_curvatus_ELA204093__testmultiplegenomes.RAST.CDS.921.
- D-Glucose 6-phosphate => D-Glucose 1-phosphate in the cytosol. alpha D Glucose 1 phosphate 1 6 phosphomutase (EC 5.4.2.2, 5.4.2.5), encoded by unknown gene.
- Glyceraldehyde 3-phosphate <=> Dihydroxyacetone phosphate in the cytosol. D glyceraldehyde 3 phosphate aldose ketose isomerase (EC 5.3.1.1), encoded by Latilactobacillus_curvatus_ELA204093__testmultiplegenomes.RAST.CDS.973.
- Phosphate + NAD+ + Glyceraldehyde 3-phosphate <=> H+ + NADH + 3-Phospho-D-glyceroyl phosphate in the cytosol. D glyceraldehyde 3 phosphate NAD plus oxidoreductase phosphorylating (EC 1.2.1.12, 1.2.1.59), encoded by Latilactobacillus_curvatus_ELA204093__testmultiplegenomes.RAST.CDS.971.
- ATP + 3-Phospho-D-glycerate <=> ADP + 3-Phospho-D-glyceroyl phosphate in the cytosol. ATP 3 phospho D glycerate 1 phosphotransferase (EC 2.7.2.3), encoded by Latilactobacillus_curvatus_ELA204093__testmultiplegenomes.RAST.CDS.972.
- D-Glycerate 2-phosphate <=> 3-Phospho-D-glycerate in the cytosol. 2 Phospho D glycerate 2 3 phosphomutase (EC 5.4.2.1, 5.4.2.11, 5.4.2.12), encoded by Latilactobacillus_curvatus_ELA204093__testmultiplegenomes.RAST.CDS.479 or Latilactobacillus_curvatus_ELA204093__testmultiplegenomes.RAST.CDS.619.
- D-Glucose <=> glc_bD in the cytosol. D glucose 1 epimerase (EC 5.1.3.3), encoded by Latilactobacillus_curvatus_ELA204093__testmultiplegenomes.RAST.CDS.1142.
- H2O + Arbutin 6-phosphate => Beta D glucose 6 phosphate + Hydroquinone in the cytosol. Arbutin 6 phosphate glucohydrolase (EC 3.2.1.86), encoded by Latilactobacillus_curvatus_ELA204093__testmultiplegenomes.RAST.CDS.1895 or Latilactobacillus_curvatus_ELA204093__testmultiplegenomes.RAST.CDS.173 or Latilactobacillus_curvatus_ELA204093__testmultiplegenomes.RAST.CDS.167 or Latilactobacillus_curvatus_ELA204093__testmultiplegenomes.RAST.CDS.168 or Latilactobacillus_curvatus_ELA204093__testmultiplegenomes.RAST.CDS.174 or Latilactobacillus_curvatus_ELA204093__testmultiplegenomes.RAST.CDS.175 or Latilactobacillus_curvatus_ELA204093__testmultiplegenomes.RAST.CDS.263 or Latilactobacillus_curvatus_ELA204093__testmultiplegenomes.RAST.CDS.207.
- Beta D glucose 6 phosphate <=> D-Fructose 6-phosphate in the cytosol. beta D Glucose 6 phosphate ketol isomerase (EC 5.3.1.9), encoded by Latilactobacillus_curvatus_ELA204093__testmultiplegenomes.RAST.CDS.11 or Latilactobacillus_curvatus_ELA204093__testmultiplegenomes.RAST.CDS.1538.
- H2O + salc6p => Beta D glucose 6 phosphate + 2 Hydroxymethyl phenol in the cytosol. Salicin 6 phosphate glucohydrolase (EC 3.2.1.86), encoded by Latilactobacillus_curvatus_ELA204093__testmultiplegenomes.RAST.CDS.207 or Latilactobacillus_curvatus_ELA204093__testmultiplegenomes.RAST.CDS.263 or Latilactobacillus_curvatus_ELA204093__testmultiplegenomes.RAST.CDS.175 or Latilactobacillus_curvatus_ELA204093__testmultiplegenomes.RAST.CDS.174 or Latilactobacillus_curvatus_ELA204093__testmultiplegenomes.RAST.CDS.167 or Latilactobacillus_curvatus_ELA204093__testmultiplegenomes.RAST.CDS.168 or Latilactobacillus_curvatus_ELA204093__testmultiplegenomes.RAST.CDS.173 or Latilactobacillus_curvatus_ELA204093__testmultiplegenomes.RAST.CDS.1895.

Genes: Latilactobacillus_curvatus_ELA204093__testmultiplegenomes.RAST.CDS.1291, Latilactobacillus_curvatus_ELA204093__testmultiplegenomes.RAST.CDS.1184, Latilactobacillus_curvatus_ELA204093__testmultiplegenomes.RAST.CDS.1185, Latilactobacillus_curvatus_ELA204093__testmultiplegenomes.RAST.CDS.1245, Latilactobacillus_curvatus_ELA204093__testmultiplegenomes.RAST.CDS.974, Latilactobacillus_curvatus_ELA204093__testmultiplegenomes.RAST.CDS.46, Latilactobacillus_curvatus_ELA204093__testmultiplegenomes.RAST.CDS.759, Latilactobacillus_curvatus_ELA204093__testmultiplegenomes.RAST.CDS.1350, Latilactobacillus_curvatus_ELA204093__testmultiplegenomes.RAST.CDS.921, Latilactobacillus_curvatus_ELA204093__testmultiplegenomes.RAST.CDS.973, Latilactobacillus_curvatus_ELA204093__testmultiplegenomes.RAST.CDS.971, Latilactobacillus_curvatus_ELA204093__testmultiplegenomes.RAST.CDS.972, Latilactobacillus_curvatus_ELA204093__testmultiplegenomes.RAST.CDS.479, Latilactobacillus_curvatus_ELA204093__testmultiplegenomes.RAST.CDS.619, Latilactobacillus_curvatus_ELA204093__testmultiplegenomes.RAST.CDS.1142, Latilactobacillus_curvatus_ELA204093__testmultiplegenomes.RAST.CDS.1186, Latilactobacillus_curvatus_ELA204093__testmultiplegenomes.RAST.CDS.11, Latilactobacillus_curvatus_ELA204093__testmultiplegenomes.RAST.CDS.1538, Latilactobacillus_curvatus_ELA204093__testmultiplegenomes.RAST.CDS.1895, Latilactobacillus_curvatus_ELA204093__testmultiplegenomes.RAST.CDS.173, Latilactobacillus_curvatus_ELA204093__testmultiplegenomes.RAST.CDS.167, Latilactobacillus_curvatus_ELA204093__testmultiplegenomes.RAST.CDS.168, Latilactobacillus_curvatus_ELA204093__testmultiplegenomes.RAST.CDS.174, Latilactobacillus_curvatus_ELA204093__testmultiplegenomes.RAST.CDS.175, Latilactobacillus_curvatus_ELA204093__testmultiplegenomes.RAST.CDS.263, Latilactobacillus_curvatus_ELA204093__testmultiplegenomes.RAST.CDS.207